A KEGG organism pathway
Organism: Acidianus sp. HS-5 (Prokaryotes > Archaea > Thermoproteota > Acidianus) (part 4 of 5)
Derived from the reference map by orthology, which does not show that the pathway is active here.

## Further reactions
  3-Oxododecanoyl-[acp] <=> (3R)-3-Hydroxydodecanoyl-[acyl-carrier protein]. (3R)-3-Hydroxydodecanoyl-[acyl-carrier protein] + NADP+ <=> 3-Oxododecanoyl-[acp] + NADPH + H+ (R04964, EC 1.1.1.100). Catalysed by 3-oxoacyl-[acyl-carrier protein] reductase: fabG_3, HS5_17240, HS5_18630, HS5_28380.
  3-Oxotetradecanoyl-[acp] <=> (3R)-3-Hydroxytetradecanoyl-[acyl-carrier protein]. (3R)-3-Hydroxytetradecanoyl-[acyl-carrier protein] + NADP+ <=> 3-Oxotetradecanoyl-[acp] + NADPH + H+ (R04566, EC 1.1.1.100). Catalysed by 3-oxoacyl-[acyl-carrier protein] reductase: fabG_3, HS5_17240, HS5_18630, HS5_28380.
  3-Oxohexadecanoyl-[acp] <=> (3R)-3-Hydroxypalmitoyl-[acyl-carrier protein]. (3R)-3-Hydroxypalmitoyl-[acyl-carrier protein] + NADP+ <=> 3-Oxohexadecanoyl-[acp] + NADPH + H+ (R04543, EC 1.1.1.100). Catalysed by 3-oxoacyl-[acyl-carrier protein] reductase: fabG_3, HS5_17240, HS5_18630, HS5_28380.
  Palmitoyl-CoA <=> trans-Hexadec-2-enoyl-CoA. Palmitoyl-CoA + FAD <=> trans-Hexadec-2-enoyl-CoA + FADH2 (R01279, EC 1.3.8.7). Catalysed by acyl-CoA dehydrogenase: HS5_15960.
  trans-Hexadec-2-enoyl-CoA <=> (S)-3-Hydroxyhexadecanoyl-CoA. (S)-3-Hydroxyhexadecanoyl-CoA <=> trans-Hexadec-2-enoyl-CoA + H2O (R04738, EC 4.2.1.17). Catalysed by enoyl-CoA hydratase: HS5_23710.
  Tetradecanoyl-CoA <=> trans-Tetradec-2-enoyl-CoA. Tetradecanoyl-CoA + FAD <=> trans-Tetradec-2-enoyl-CoA + FADH2 (R03990, EC 1.3.8.7). Catalysed by acyl-CoA dehydrogenase: HS5_15960.
  trans-Tetradec-2-enoyl-CoA <=> (S)-3-Hydroxytetradecanoyl-CoA. (S)-3-Hydroxytetradecanoyl-CoA <=> trans-Tetradec-2-enoyl-CoA + H2O (R04740, EC 4.2.1.17). Catalysed by enoyl-CoA hydratase: HS5_23710.
  Lauroyl-CoA <=> 2-trans-Dodecenoyl-CoA. Lauroyl-CoA + FAD <=> 2-trans-Dodecenoyl-CoA + FADH2 (R03857, EC 1.3.8.7). Catalysed by acyl-CoA dehydrogenase: HS5_15960.
  2-trans-Dodecenoyl-CoA <=> (S)-3-Hydroxydodecanoyl-CoA. (S)-3-Hydroxydodecanoyl-CoA <=> 2-trans-Dodecenoyl-CoA + H2O (R04170, EC 4.2.1.17). Catalysed by enoyl-CoA hydratase: HS5_23710.
  Decanoyl-CoA <=> trans-Dec-2-enoyl-CoA. Decanoyl-CoA + FAD <=> trans-Dec-2-enoyl-CoA + FADH2 (R04754, EC 1.3.8.7). Catalysed by acyl-CoA dehydrogenase: HS5_15960.
  trans-Dec-2-enoyl-CoA <=> (S)-Hydroxydecanoyl-CoA. (S)-Hydroxydecanoyl-CoA <=> trans-Dec-2-enoyl-CoA + H2O (R04744, EC 4.2.1.17). Catalysed by enoyl-CoA hydratase: HS5_23710.
  Octanoyl-CoA <=> trans-Oct-2-enoyl-CoA. Octanoyl-CoA + FAD <=> trans-Oct-2-enoyl-CoA + FADH2 (R03777, EC 1.3.8.7). Catalysed by acyl-CoA dehydrogenase: HS5_15960.
  trans-Oct-2-enoyl-CoA <=> (S)-3-Hydroxyoctanoyl-CoA. (S)-3-Hydroxyoctanoyl-CoA <=> trans-Oct-2-enoyl-CoA + H2O (R04746, EC 4.2.1.17). Catalysed by enoyl-CoA hydratase: HS5_23710.
  Hexanoyl-CoA <=> trans-Hex-2-enoyl-CoA. Hexanoyl-CoA + FAD <=> trans-Hex-2-enoyl-CoA + FADH2 (R04751, EC 1.3.8.1, 1.3.8.7). Catalysed by butyryl-CoA dehydrogenase: HS5_18470; acyl-CoA dehydrogenase: HS5_15960.
  trans-Hex-2-enoyl-CoA <=> (S)-Hydroxyhexanoyl-CoA. (S)-Hydroxyhexanoyl-CoA <=> trans-Hex-2-enoyl-CoA + H2O (R04749, EC 4.2.1.17). Catalysed by enoyl-CoA hydratase: HS5_23710.
  3-Oxohexanoyl-CoA <=> Butanoyl-CoA + Acetyl-CoA. Acetyl-CoA + Butanoyl-CoA <=> CoA + 3-Oxohexanoyl-CoA (R01177, EC 2.3.1.9). Catalysed by acetyl-CoA C-acetyltransferase: HS5_05030, HS5_05040, HS5_09870, HS5_17050, HS5_23730, HS5_27040.
  Butanoyl-CoA <=> Crotonoyl-CoA. Butanoyl-CoA + FAD <=> FADH2 + Crotonoyl-CoA (R01175, EC 1.3.8.1, 1.3.8.7). Catalysed by butyryl-CoA dehydrogenase: HS5_18470; acyl-CoA dehydrogenase: HS5_15960.
  Dolichyl phosphate <=> N-Acetyl-D-glucosaminyldiphosphodolichol. UDP-N-acetyl-alpha-D-glucosamine + Dolichyl phosphate <=> UMP + N-Acetyl-D-glucosaminyldiphosphodolichol (R05969, EC 2.7.8.15). Catalysed by UDP-N-acetylglucosamine--dolichyl-phosphate N-acetylglucosaminephosphotransferase: HS5_20250.
  (2S)-Ethylmalonyl-CoA <=> (2R)-Ethylmalonyl-CoA (R09979, EC 5.1.99.1). Catalysed by methylmalonyl-CoA/ethylmalonyl-CoA epimerase: HS5_10280.
  2-Oxoglutarate <=> L-Glutamate. L-Glutamate + NADP+ + H2O <=> 2-Oxoglutarate + Ammonia + NADPH + H+ (R00248, EC 1.4.1.3). Catalysed by glutamate dehydrogenase (NAD(P)+): HS5_18600.
  D-Fructose 1,6-bisphosphate <=> D-Fructose 6-phosphate. D-Fructose 1,6-bisphosphate + H2O <=> D-Fructose 6-phosphate + Orthophosphate (R00762, EC 3.1.3.11). Catalysed by fructose 1,6-bisphosphate aldolase/phosphatase: HS5_21650.
  D-Erythrose 4-phosphate + Glycerone phosphate <=> Sedoheptulose 1,7-bisphosphate. Sedoheptulose 1,7-bisphosphate <=> Glycerone phosphate + D-Erythrose 4-phosphate (R01829, EC 4.1.2.13). Catalysed by fructose-bisphosphate aldolase, class I: HS5_24710.
  6-(Hydroxymethyl)-7,8-dihydropterin <=> 6-Hydroxymethyl-7,8-dihydropterin diphosphate. ATP + 6-(Hydroxymethyl)-7,8-dihydropterin <=> AMP + 6-Hydroxymethyl-7,8-dihydropterin diphosphate (R03503, EC 2.7.6.3). Catalysed by 2-amino-4-hydroxy-6-hydroxymethyldihydropteridine diphosphokinase: HS5_10130.
  5'-Methylthioadenosine <=> S-Methyl-5-thio-D-ribose 1-phosphate. 5'-Methylthioadenosine + Orthophosphate <=> Adenine + S-Methyl-5-thio-D-ribose 1-phosphate (R01402, EC 2.4.2.28). Catalysed by 5'-methylthioadenosine phosphorylase: HS5_00440, HS5_00990, HS5_09540, HS5_17590.
  S-Methyl-5-thio-D-ribose 1-phosphate <=> S-Methyl-5-thio-D-ribulose 1-phosphate (R04420, EC 5.3.1.23). Catalysed by methylthioribose-1-phosphate isomerase: HS5_08110.
  L-2-Aminoadipate <=> 2-Oxoadipate. L-2-Aminoadipate + 2-Oxoglutarate <=> 2-Oxoadipate + L-Glutamate (R01939, EC 2.6.1.39). Catalysed by 2-aminoadipate transaminase: HS5_19470.
  alpha-D-Glucose 6-phosphate <=> beta-D-Glucose 6-phosphate (R02739, EC 5.3.1.9). Catalysed by glucose/mannose-6-phosphate isomerase: HS5_18560.
  L-Glutamate <=> L-Glutamyl-tRNA(Glu). tRNA(Glu) + L-Glutamate + ATP <=> L-Glutamyl-tRNA(Glu) + Diphosphate + AMP (R05578, EC 6.1.1.17). Catalysed by glutamyl-tRNA synthetase: HS5_19580.
  2-Phosphoglycolate <=> Glycolate. 2-Phosphoglycolate + H2O <=> Glycolate + Orthophosphate (R01334, EC 3.1.3.18). Catalysed by phosphoglycolate phosphatase: HS5_19570.
  Glycolate + Oxygen <=> Glyoxylate + Hydrogen peroxide (R00475, EC 1.1.3.15). Catalysed by glycolate dehydrogenase FAD-linked subunit: HS5_07410, HS5_16250.
  Glyoxylate + L-Glutamate <=> 2-Oxoglutarate + Glycine. Glycine + 2-Oxoglutarate <=> Glyoxylate + L-Glutamate (R00372, EC 2.6.1.-). Catalysed by 2-aminoadipate transaminase: HS5_19470.
  Glyoxylate <=> Glycine. L-Alanine + Glyoxylate <=> Pyruvate + Glycine (R00369, EC 2.6.1.-). Catalysed by 2-aminoadipate transaminase: HS5_19470.
  3-Ketoglutaryl-[acp] methyl ester <=> 3-Hydroxyglutaryl-[acp] methyl ester. 3-Ketoglutaryl-[acp] methyl ester + NADPH + H+ <=> 3-Hydroxyglutaryl-[acp] methyl ester + NADP+ (R10116, EC 1.1.1.100). Catalysed by 3-oxoacyl-[acyl-carrier protein] reductase: fabG_3, HS5_17240, HS5_18630, HS5_28380.
  3-Ketopimeloyl-[acp] methyl ester <=> 3-Hydroxypimeloyl-[acp] methyl ester. 3-Ketopimeloyl-[acp] methyl ester + NADPH + H+ <=> 3-Hydroxypimeloyl-[acp] methyl ester + NADP+ (R10120, EC 1.1.1.100). Catalysed by 3-oxoacyl-[acyl-carrier protein] reductase: fabG_3, HS5_17240, HS5_18630, HS5_28380.
  Adenylyl-[sulfur-carrier protein] <=> Thiocarboxy-[sulfur-carrier protein]. [Enzyme]-S-sulfanylcysteine + Adenylyl-[sulfur-carrier protein] + Reduced acceptor <=> AMP + Thiocarboxy-[sulfur-carrier protein] + [Enzyme]-cysteine + Acceptor (R07461, EC 2.8.1.4). Catalysed by tRNA uracil 4-sulfurtransferase: HS5_13360.
  Demethylmenaquinol <=> Menaquinol. Demethylmenaquinol + S-Adenosyl-L-methionine <=> Menaquinol + S-Adenosyl-L-homocysteine (R09736, EC 2.1.1.163). Catalysed by demethylmenaquinone methyltransferase / 2-methoxy-6-polyprenyl-1,4-benzoquinol methylase: HS5_15230.
  4-Hydroxybenzoate + all-trans-Polyprenyl diphosphate <=> 4-Hydroxy-3-polyprenylbenzoate. all-trans-Polyprenyl diphosphate + 4-Hydroxybenzoate <=> 4-Hydroxy-3-polyprenylbenzoate + Diphosphate (R05000, EC 2.5.1.39). Catalysed by 4-hydroxybenzoate polyprenyltransferase: ubiA (HS5_18410).
  4-Hydroxy-3-polyprenylbenzoate <=> 2-Polyprenylphenol. 2-Polyprenylphenol + CO2 <=> 4-Hydroxy-3-polyprenylbenzoate (R04985, EC 4.1.1.98). Catalysed by 4-hydroxy-3-polyprenylbenzoate decarboxylase: HS5_27720; flavin prenyltransferase: HS5_20650.
  2-Methoxy-6-all-trans-polyprenyl-1,4-benzoquinol <=> 5-Methoxy-2-methyl-3-(all-trans-polyprenyl)benzene-1,4-diol. S-Adenosyl-L-methionine + 2-Methoxy-6-all-trans-polyprenyl-1,4-benzoquinol <=> S-Adenosyl-L-homocysteine + 5-Methoxy-2-methyl-3-(all-trans-polyprenyl)benzene-1,4-diol (R09737, EC 2.1.1.201). Catalysed by demethylmenaquinone methyltransferase / 2-methoxy-6-polyprenyl-1,4-benzoquinol methylase: HS5_15230.
  L-Aspartate 4-semialdehyde <=> (2S,4S)-4-Hydroxy-2,3,4,5-tetrahydrodipicolinate. L-Aspartate 4-semialdehyde + Pyruvate <=> (2S,4S)-4-Hydroxy-2,3,4,5-tetrahydrodipicolinate + H2O (R10147, EC 4.3.3.7). Catalysed by 4-hydroxy-tetrahydrodipicolinate synthase: HS5_18710.
  Xylitol <=> D-Xylulose. Xylitol + NAD+ <=> D-Xylulose + NADH + H+ (R01896, EC 1.1.1.14). Catalysed by L-iditol 2-dehydrogenase: HS5_24600.
  N-Succinyl-LL-2,6-diaminoheptanedioate <=> LL-2,6-Diaminoheptanedioate. N-Succinyl-LL-2,6-diaminoheptanedioate + H2O <=> Succinate + LL-2,6-Diaminoheptanedioate (R02734, EC 3.5.1.18). Catalysed by succinyl-diaminopimelate desuccinylase: HS5_14380, HS5_14730.
  trans-Cinnamate <=> cis-3-(3-Carboxyethenyl)-3,5-cyclohexadiene-1,2-diol. trans-Cinnamate + Oxygen + NADH + H+ <=> cis-3-(3-Carboxyethenyl)-3,5-cyclohexadiene-1,2-diol + NAD+ (R06783, EC 1.14.12.19). Catalysed by 3-phenylpropionate/trans-cinnamate dioxygenase ferredoxin component: HS5_07610.
  Phenylacetic acid <=> Phenylacetyl-CoA. ATP + Phenylacetic acid + CoA <=> AMP + Diphosphate + Phenylacetyl-CoA (R02539, EC 6.2.1.30). Catalysed by phenylacetate-CoA ligase: HS5_23750.
  5-Carboxy-2-pentenoyl-CoA <=> (3S)-3-Hydroxyadipyl-CoA. 5-Carboxy-2-pentenoyl-CoA + H2O <=> (3S)-3-Hydroxyadipyl-CoA (R06942, EC 4.2.1.17). Catalysed by enoyl-CoA hydratase: HS5_23710.
  (3S)-3-Hydroxyadipyl-CoA <=> 3-Oxoadipyl-CoA. (3S)-3-Hydroxyadipyl-CoA + NAD+ <=> 3-Oxoadipyl-CoA + NADH + H+ (R06941, EC 1.1.1.157). Catalysed by 3-hydroxybutyryl-CoA dehydrogenase: HS5_05120.
  3-Methylbutanoyl-CoA <=> 3-Methylcrotonyl-CoA. 3-Methylbutanoyl-CoA + FAD <=> 3-Methylcrotonyl-CoA + FADH2 (R04095, EC 1.3.8.7). Catalysed by acyl-CoA dehydrogenase: HS5_15960.
  Oxaloacetate <=> L-Aspartate. L-Aspartate + 2-Oxoglutarate <=> Oxaloacetate + L-Glutamate (R00355, EC 2.6.1.1). Catalysed by aspartate aminotransferase: HS5_27590.
  Coenzyme M 7-mercaptoheptanoylthreonine-phosphate heterodisulfide <=> Coenzyme B + Coenzyme M. Coenzyme B + Coenzyme M + 2 Oxidized ferredoxin <=> Coenzyme M 7-mercaptoheptanoylthreonine-phosphate heterodisulfide + 2 Reduced ferredoxin + 2 H+ (R11931, EC 1.8.7.3). Catalysed by heterodisulfide reductase subunit A2: HS5_01370; heterodisulfide reductase subunit B2: HS5_01360, HS5_01400; heterodisulfide reductase subunit C2: HS5_01350, HS5_01390.
  Coenzyme M 7-mercaptoheptanoylthreonine-phosphate heterodisulfide <=> Coenzyme B + Coenzyme M. Coenzyme B + Coenzyme M + 2 Coenzyme F420 + 2 Reduced ferredoxin + 2 H+ <=> Coenzyme M 7-mercaptoheptanoylthreonine-phosphate heterodisulfide + 2 Reduced coenzyme F420 + 2 Oxidized ferredoxin (R11928, EC 1.8.98.4). Catalysed by heterodisulfide reductase subunit A2: HS5_01370; heterodisulfide reductase subunit B2: HS5_01360, HS5_01400; heterodisulfide reductase subunit C2: HS5_01350, HS5_01390.
  Coenzyme M 7-mercaptoheptanoylthreonine-phosphate heterodisulfide <=> Coenzyme B + Coenzyme M. Coenzyme B + Coenzyme M + 2 Reduced ferredoxin + 2 H+ <=> Coenzyme M 7-mercaptoheptanoylthreonine-phosphate heterodisulfide + 2 Oxidized ferredoxin + 2 Hydrogen (R11943, EC 1.8.98.5). Catalysed by heterodisulfide reductase subunit A2: HS5_01370; heterodisulfide reductase subunit B2: HS5_01360, HS5_01400; heterodisulfide reductase subunit C2: HS5_01350, HS5_01390.
  Coenzyme M 7-mercaptoheptanoylthreonine-phosphate heterodisulfide <=> Coenzyme B + Coenzyme M. Coenzyme B + Coenzyme M + 2 Reduced ferredoxin + 2 CO2 + 2 H+ <=> Coenzyme M 7-mercaptoheptanoylthreonine-phosphate heterodisulfide + 2 Oxidized ferredoxin + 2 Formate (R11944, EC 1.8.98.6). Catalysed by heterodisulfide reductase subunit A2: HS5_01370; heterodisulfide reductase subunit B2: HS5_01360, HS5_01400; heterodisulfide reductase subunit C2: HS5_01350, HS5_01390.
  Indoleglycerol phosphate <=> Indole. Indoleglycerol phosphate <=> Indole + D-Glyceraldehyde 3-phosphate (R02340, EC 4.2.1.20). Catalysed by tryptophan synthase alpha chain: HS5_27650; tryptophan synthase beta chain: HS5_24180, HS5_27660.
  Acetate <=> Acetyl-CoA. ATP + Acetate + CoA <=> AMP + Diphosphate + Acetyl-CoA (R00235, EC 6.2.1.1). Catalysed by acetyl-CoA synthetase: HS5_01170, HS5_04990, HS5_05010, HS5_17150, HS5_23980.
  Maleic acid <=> Fumarate (R01087, EC 5.2.1.1). Catalysed by maleate isomerase: HS5_08610.
  L-Threonine <=> 2-Oxobutanoate. L-Threonine <=> 2-Oxobutanoate + Ammonia (R00996, EC 4.3.1.19). Catalysed by threonine dehydratase: HS5_21440.
  Ammonia <=> L-Glutamine. ATP + L-Glutamate + Ammonia <=> ADP + Orthophosphate + L-Glutamine (R00253, EC 6.3.1.2). Catalysed by glutamine synthetase: HS5_10450, HS5_17690, HS5_18280, HS5_26740.
  (2R)-3-Sulfolactate <=> 3-Sulfopyruvate. (2R)-3-Sulfolactate + NAD+ <=> 3-Sulfopyruvate + NADH + H+ (R07136, EC 1.1.1.337, 1.1.1.37). Catalysed by malate dehydrogenase: HS5_15980; L-2-hydroxycarboxylate dehydrogenase (NAD+): HS5_24340.
  D-Mannonate <=> 2-Dehydro-3-deoxy-D-gluconate. D-Mannonate <=> 2-Dehydro-3-deoxy-D-gluconate + H2O (R05606, EC 4.2.1.8). Catalysed by mannonate dehydratase: uxuA (HS5_03520).
  Propanoyl-CoA <=> Propenoyl-CoA. Electron-transferring flavoprotein + Propanoyl-CoA <=> Reduced electron-transferring flavoprotein + Propenoyl-CoA (R04432, EC 1.3.8.1). Catalysed by butyryl-CoA dehydrogenase: HS5_18470.
  L-Serine <=> Pyruvate. L-Serine <=> Pyruvate + Ammonia (R00220, EC 4.3.1.19). Catalysed by threonine dehydratase: HS5_21440.
  1D-myo-Inositol 3-phosphate <=> myo-Inositol. 1D-myo-Inositol 3-phosphate + H2O <=> myo-Inositol + Orthophosphate (R01187, EC 3.1.3.25). Catalysed by myo-inositol-1(or 4)-monophosphatase: HS5_10220.
  (S)-1-Pyrroline-5-carboxylate <=> L-Proline. L-Proline + NADP+ <=> (S)-1-Pyrroline-5-carboxylate + NADPH + H+ (R01251, EC 1.5.1.2). Catalysed by pyrroline-5-carboxylate reductase: HS5_18120.
  (S)-1-Pyrroline-5-carboxylate <=> L-Proline. L-Proline + NAD+ <=> (S)-1-Pyrroline-5-carboxylate + NADH + H+ (R01248, EC 1.5.1.2). Catalysed by pyrroline-5-carboxylate reductase: HS5_18120.
  alpha-Carotene <=> Zeinoxanthin. alpha-Carotene + 2 Reduced ferredoxin + H+ + Oxygen <=> Zeinoxanthin + 2 Oxidized ferredoxin + H2O (R07530, EC 1.14.15.24). Catalysed by beta-carotene 3-hydroxylase: crtZ.
  Canthaxanthin <=> Phoenicoxanthin. Canthaxanthin + 2 Reduced ferredoxin + H+ + Oxygen <=> Phoenicoxanthin + 2 Oxidized ferredoxin + H2O (R07568, EC 1.14.15.24). Catalysed by beta-carotene 3-hydroxylase: crtZ.
  Phoenicoxanthin <=> Astaxanthin. Phoenicoxanthin + 2 Reduced ferredoxin + H+ + Oxygen <=> Astaxanthin + 2 Oxidized ferredoxin + H2O (R07572, EC 1.14.15.24). Catalysed by beta-carotene 3-hydroxylase: crtZ.
  3-Phospho-D-glycerate <=> 3-Phosphonooxypyruvate. 3-Phospho-D-glycerate + NAD+ <=> 3-Phosphonooxypyruvate + NADH + H+ (R01513, EC 1.1.1.95). Catalysed by D-3-phosphoglycerate dehydrogenase / 2-oxoglutarate reductase: HS5_27500.
  Phenylpyruvate <=> L-Phenylalanine. L-Phenylalanine + 2-Oxoglutarate <=> Phenylpyruvate + L-Glutamate (R00694, EC 2.6.1.1, 2.6.1.9). Catalysed by aspartate aminotransferase: HS5_27590; histidinol-phosphate aminotransferase: HS5_23600, HS5_25470.
  4-Aminobutanoate <=> Succinate semialdehyde. 4-Aminobutanoate + 2-Oxoglutarate <=> Succinate semialdehyde + L-Glutamate (R01648, EC 2.6.1.19). Catalysed by 4-aminobutyrate aminotransferase: HS5_05130.
  alpha-D-Glucose 6-phosphate <=> D-Glucose 1-phosphate. D-Glucose 1-phosphate <=> alpha-D-Glucose 6-phosphate (R00959, EC 5.4.2.2). Catalysed by phosphomannomutase / phosphoglucomutase: HS5_20050.
  UDP-glucose <=> UDP-6-sulfoquinovose. UDP-glucose + Sulfite <=> UDP-6-sulfoquinovose + H2O (R05775, EC 3.13.1.1). Catalysed by UDP-sulfoquinovose synthase: HS5_24730.
  N-Acetyl-D-glucosamine <=> N-Acetyl-D-glucosamine 6-phosphate. ATP + N-Acetyl-D-glucosamine <=> ADP + N-Acetyl-D-glucosamine 6-phosphate (R01201, EC 2.7.1.59). Catalysed by N-acetylglucosamine kinase: HS5_08720.
  D-Glucose 1-phosphate <=> D-Glucose 6-phosphate (R08639, EC 5.4.2.2). Catalysed by phosphomannomutase / phosphoglucomutase: HS5_20050.
  Hexadecanoic acid <=> Palmitoyl-CoA. ATP + Hexadecanoic acid + CoA <=> AMP + Palmitoyl-CoA + Diphosphate (R01280, EC 6.2.1.3). Catalysed by long-chain-fatty-acid---CoA ligase: HS5_17230, HS5_26710.
  Ubiquinone + NADH + H+ => Ubiquinol + NAD+. Ubiquinone + NADH + H+ + 4 H+ <=> Ubiquinol + NAD+ + 4 H+ (R11945, EC 7.1.1.2). Catalysed by NADH-quinone oxidoreductase subunit A: HS5_25940; NADH-quinone oxidoreductase subunit B: HS5_19090; NADH-quinone oxidoreductase subunit C: HS5_25930; NADH-quinone oxidoreductase subunit D: HS5_25920; NADH-quinone oxidoreductase subunit H: HS5_25910; NADH-quinone oxidoreductase subunit I: HS5_25900; NADH-quinone oxidoreductase subunit J: HS5_25890; NADH-quinone oxidoreductase subunit K: HS5_25880; NADH-quinone oxidoreductase subunit N: HS5_25860; NADH-quinone oxidoreductase subunit L/M: HS5_25870.
  D-Ribose 5-phosphate <=> 5-Phospho-alpha-D-ribose 1-diphosphate. ATP + D-Ribose 5-phosphate <=> AMP + 5-Phospho-alpha-D-ribose 1-diphosphate (R01049, EC 2.7.6.1). Catalysed by ribose-phosphate pyrophosphokinase: HS5_26400.
  (Glc)3 (GlcNAc)2 (Man)9 (PP-Dol)1 + Protein asparagine <=> Dolichyl diphosphate + (Glc)3 (GlcNAc)2 (Man)9 (Asn)1. Protein asparagine + G00008 <=> Dolichyl diphosphate + G00009 (R05976, EC 2.4.99.18). Catalysed by dolichyl-diphosphooligosaccharide---protein glycosyltransferase: HS5_26490.
  ADP + Orthophosphate <=> ATP + H2O. ATP + H2O <=> ADP + Orthophosphate (R00086, EC 3.6.1.15). Catalysed by nucleoside-triphosphatase: HS5_15450.
  D-Ribose 5-phosphate + D-Glyceraldehyde 3-phosphate + L-Glutamine <=> Pyridoxal phosphate. D-Ribose 5-phosphate + D-Glyceraldehyde 3-phosphate + L-Glutamine <=> Pyridoxal phosphate + L-Glutamate + 3 H2O + Orthophosphate (R10089, EC 4.3.3.6). Catalysed by pyridoxal 5'-phosphate synthase pdxS subunit: HS5_25660; pyridoxal 5'-phosphate synthase pdxT subunit: HS5_25650.
  Sulfur <=> Hydrogen sulfide. Sulfur + Reduced acceptor <=> Hydrogen sulfide + Acceptor (R03533). Catalysed by sulfur reductase molybdopterin subunit: HS5_15200; sulfur reductase FeS subunit: HS5_15190; sulfur reductase membrane anchor: HS5_15180.
  2-Oxoadipate <=> Glutaryl-CoA. 2-Oxoadipate + CoA + NAD+ <=> Glutaryl-CoA + CO2 + NADH + H+ (R01933, EC 1.2.1.-). Catalysed by dihydrolipoyl dehydrogenase: HS5_01310, HS5_13420, HS5_19060, HS5_25180.
  3-Oxostearoyl-[acp] <=> (3R)-3-Hydroxyoctadecanoyl-[acyl-carrier protein]. 3-Oxostearoyl-[acp] + NADPH + H+ <=> (3R)-3-Hydroxyoctadecanoyl-[acyl-carrier protein] + NADP+ (R07763, EC 1.1.1.100). Catalysed by 3-oxoacyl-[acyl-carrier protein] reductase: fabG_3, HS5_17240, HS5_18630, HS5_28380.
  Octanoic acid <=> [Lipoyl-carrier protein E2]-N6-octanoyl-L-lysine. ATP + Octanoic acid + Lipoyl-carrier protein E2 <=> [Lipoyl-carrier protein E2]-N6-octanoyl-L-lysine + AMP + Diphosphate (R12429, EC 6.3.1.20). Catalysed by lipoate---protein ligase: HS5_01460, HS5_14410, HS5_16980, HS5_20130.
  Links beta-Carotene and Zeaxanthin. beta-Carotene + 4 Reduced ferredoxin + 2 H+ + 2 Oxygen <=> Zeaxanthin + 4 Oxidized ferredoxin + 2 H2O (R09747, EC 1.14.15.24). Catalysed by beta-carotene 3-hydroxylase: crtZ.
  Acetoacetyl-CoA <=> (S)-3-Hydroxybutanoyl-CoA. (S)-3-Hydroxybutanoyl-CoA + NADP+ <=> Acetoacetyl-CoA + NADPH + H+ (R01976, EC 1.1.1.157). Catalysed by 3-hydroxybutyryl-CoA dehydrogenase: HS5_05120.
  3-Oxopropanoate <=> beta-Alanine. beta-Alanine + 2-Oxoglutarate <=> 3-Oxopropanoate + L-Glutamate (R00908, EC 2.6.1.19, 2.6.1.55). Catalysed by 4-aminobutyrate aminotransferase: HS5_05130; taurine---2-oxoglutarate transaminase: HS5_17950.
  2,5-Dichloro-4-oxohex-2-enedioate <=> 2,5-Dichloro-carboxymethylenebut-2-en-4-olide. 2,5-Dichloro-carboxymethylenebut-2-en-4-olide + H2O <=> 2,5-Dichloro-4-oxohex-2-enedioate (R06835, EC 3.1.1.45). Catalysed by carboxymethylenebutenolidase: HS5_11690.
  L-Glutamate <=> L-Glutamine. L-Glutamine + H2O <=> L-Glutamate + Ammonia (R00256, EC 3.5.1.2, 6.3.5.5). Catalysed by carbamoyl-phosphate synthase large subunit: HS5_25010; carbamoyl-phosphate synthase small subunit: HS5_25020; phosphoribosylformylglycinamidine synthase subunit PurQ / glutaminase: HS5_25120.
  2-Oxoglutarate <=> L-Glutamate. L-Glutamate + NAD+ + H2O <=> 2-Oxoglutarate + Ammonia + NADH + H+ (R00243, EC 1.4.1.3). Catalysed by glutamate dehydrogenase (NAD(P)+): HS5_18600.
  (4R)-4-Hydroxy-2-oxoglutarate <=> L-erythro-4-Hydroxyglutamate. L-erythro-4-Hydroxyglutamate + 2-Oxoglutarate <=> (4R)-4-Hydroxy-2-oxoglutarate + L-Glutamate (R05052, EC 2.6.1.1). Catalysed by aspartate aminotransferase: HS5_27590.
  Glyoxylate <=> Glycolate. Glycolate + Acceptor <=> Glyoxylate + Reduced acceptor (R00476, EC 1.1.99.14). Catalysed by glycolate dehydrogenase FAD-linked subunit: HS5_07410, HS5_16250.
  Acetate <=> Acetyl-CoA. ATP + Acetate + CoA <=> ADP + Acetyl-CoA + Orthophosphate (R00229, EC 6.2.1.13). Catalysed by acetate---CoA ligase (ADP-forming): HS5_08780.
  Acetate <=> Acetyl adenylate. ATP + Acetate <=> Diphosphate + Acetyl adenylate (R00316, EC 6.2.1.1). Catalysed by acetyl-CoA synthetase: HS5_01170, HS5_04990, HS5_05010, HS5_17150, HS5_23980.
  Acetyl adenylate <=> Acetyl-CoA. Acetyl adenylate + CoA <=> AMP + Acetyl-CoA (R00236, EC 6.2.1.1). Catalysed by acetyl-CoA synthetase: HS5_01170, HS5_04990, HS5_05010, HS5_17150, HS5_23980.
  Acetyl phosphate <=> Acetate. Acetyl phosphate + H2O <=> Acetate + Orthophosphate (R00317, EC 3.6.1.7). Catalysed by acylphosphatase: HS5_27670.
  L-Cysteate <=> 3-Sulfopyruvate. L-Cysteate + 2-Oxoglutarate <=> 3-Sulfopyruvate + L-Glutamate (R02433, EC 2.6.1.1). Catalysed by aspartate aminotransferase: HS5_27590.
  3-Sulfinylpyruvate <=> 3-Sulfino-L-alanine. 3-Sulfino-L-alanine + 2-Oxoglutarate <=> 3-Sulfinylpyruvate + L-Glutamate (R02619, EC 2.6.1.1). Catalysed by aspartate aminotransferase: HS5_27590.
  Taurine <=> Sulfoacetaldehyde. Taurine + 2-Oxoglutarate <=> Sulfoacetaldehyde + L-Glutamate (R01684, EC 2.6.1.55). Catalysed by taurine---2-oxoglutarate transaminase: HS5_17950.
  Mercaptopyruvate <=> L-Cysteine. L-Cysteine + 2-Oxoglutarate <=> Mercaptopyruvate + Glutamate (R00896, EC 2.6.1.1). Catalysed by aspartate aminotransferase: HS5_27590.
  Phosphoenolpyruvate <=> Pyruvate. Nucleoside triphosphate + Pyruvate <=> NDP + Phosphoenolpyruvate (R02320, EC 2.7.1.40). Catalysed by pyruvate kinase: HS5_10760.
  Oxaloacetate <=> L-Aspartate. L-Aspartate + H2O + Oxygen <=> Oxaloacetate + Ammonia + Hydrogen peroxide (R00357, EC 1.4.3.16). Catalysed by L-aspartate oxidase: HS5_10520.
  Glyoxylate <=> Glycolate. Glycolate + NAD+ <=> Glyoxylate + NADH + H+ (R00717, EC 1.1.1.26). Catalysed by glyoxylate reductase: HS5_19010.
  2-Oxoglutarate <=> Succinyl-CoA. 2-Oxoglutarate + CoA + NAD+ <=> Succinyl-CoA + CO2 + NADH + H+ (R08549, EC 1.2.1.105). Catalysed by dihydrolipoyl dehydrogenase: HS5_01310, HS5_13420, HS5_19060, HS5_25180.
  D-Glutamate <=> D-Glutamine. D-Glutamine + H2O <=> D-Glutamate + Ammonia (R01579, EC 3.5.1.2). Catalysed by phosphoribosylformylglycinamidine synthase subunit PurQ / glutaminase: HS5_25120.
  5'-Methylthioadenosine <=> 5'-S-Methyl-5'-thioinosine. 5'-Methylthioadenosine + H2O <=> 5'-S-Methyl-5'-thioinosine + Ammonia (R09660, EC 3.5.4.31). Catalysed by 5-methylthioadenosine/S-adenosylhomocysteine deaminase: HS5_19230.
  2-Methylpropanoyl-CoA <=> 2-Methylprop-2-enoyl-CoA. 2-Methylpropanoyl-CoA + Acceptor <=> 2-Methylprop-2-enoyl-CoA + Reduced acceptor (R02661, EC 1.3.8.1, 1.3.8.7). Catalysed by butyryl-CoA dehydrogenase: HS5_18470; acyl-CoA dehydrogenase: HS5_15960.
  2-Methylprop-2-enoyl-CoA <=> (S)-3-Hydroxyisobutyryl-CoA. 2-Methylprop-2-enoyl-CoA + H2O <=> (S)-3-Hydroxyisobutyryl-CoA (R04224, EC 4.2.1.17). Catalysed by enoyl-CoA hydratase: HS5_23710.
  (S)-3-Hydroxyisobutyrate <=> (S)-Methylmalonate semialdehyde. (S)-3-Hydroxyisobutyrate + NAD+ <=> (S)-Methylmalonate semialdehyde + NADH + H+ (R05066, EC 1.1.1.31). Catalysed by 3-hydroxyisobutyrate dehydrogenase: HS5_28360.
  4-Hydroxyphenylacetate <=> 3,4-Dihydroxyphenylacetate. 4-Hydroxyphenylacetate + Oxygen + NADH + H+ <=> 3,4-Dihydroxyphenylacetate + NAD+ + H2O (R02698, EC 1.14.14.9). Catalysed by 4-hydroxyphenylacetate 3-monooxygenase: HS5_11710.
  Itaconate <=> Itaconyl-CoA. ATP + Itaconate + CoA <=> ADP + Orthophosphate + Itaconyl-CoA (R02404, EC 6.2.1.5). Catalysed by succinyl-CoA synthetase alpha subunit: HS5_00410; succinyl-CoA synthetase beta subunit: HS5_00400.
  Guanosine 3'-diphosphate 5'-triphosphate <=> Guanosine 3',5'-bis(diphosphate). Guanosine 3'-diphosphate 5'-triphosphate + H2O <=> Guanosine 3',5'-bis(diphosphate) + Orthophosphate (R03409, EC 3.6.1.11, 3.6.1.40). Catalysed by exopolyphosphatase / guanosine-5'-triphosphate,3'-diphosphate pyrophosphatase: HS5_18200.
  GDP <=> GTP. GTP + Pyruvate <=> GDP + Phosphoenolpyruvate (R00430, EC 2.7.1.40). Catalysed by pyruvate kinase: HS5_10760.
  GTP <=> 3',5'-Cyclic GMP. GTP <=> 3',5'-Cyclic GMP + Diphosphate (R00434, EC 4.6.1.1). Catalysed by adenylate cyclase, class 2: HS5_21490.
  3',5'-Cyclic GMP <=> GMP. 3',5'-Cyclic GMP + H2O <=> GMP (R01234, EC 3.1.4.17). Catalysed by 3',5'-cyclic-nucleotide phosphodiesterase: HS5_09220.
  dGTP <=> dGMP. dGTP + H2O <=> dGMP + Diphosphate (R01855, EC 3.6.1.-). Catalysed by XTP/dITP diphosphohydrolase: HS5_20710.
  GTP <=> 2-Amino-5-formylamino-6-(5-phospho-D-ribosylamino)pyrimidin-4(3H)-one. GTP + 3 H2O <=> 2-Amino-5-formylamino-6-(5-phospho-D-ribosylamino)pyrimidin-4(3H)-one + 2 Orthophosphate (R07306, EC 3.5.4.29). Catalysed by GTP cyclohydrolase IIa: HS5_21020.
  Folinic acid <=> 5,10-Methenyltetrahydrofolate. ATP + Folinic acid + H+ <=> ADP + Orthophosphate + 5,10-Methenyltetrahydrofolate (R02301, EC 6.3.3.2). Catalysed by 5-formyltetrahydrofolate cyclo-ligase: HS5_13760.
  Methanethiol <=> Hydrogen sulfide. Methanethiol + Oxygen + H2O <=> Hydrogen sulfide + Formaldehyde + Hydrogen peroxide (R01851, EC 1.8.3.4). Catalysed by methanethiol oxidase: HS5_04700.

This pathway is Metabolic pathways - Acidianus sp. HS-5.
KEGG pathway acih01100
